Aromatic Compound degradation in an organism or community that the file does not name
Subsystem of P3_G12 (Mvgnu/glyclact), a genome-scale metabolic model of an organism or community that the file does not name. It holds 8 reactions and 3 genes.
The model file names no subsystems; reactions are grouped by the subsystem or pathway that their identifiers have in BiGG, VMH, KEGG or MetaCyc, so a group may be only a fragment of its pathway.

1. Benzyl alcohol dehydrogenase, EC 1.1.1.1, 1.1.1.21, 1.1.1.90
   Benzyl alcohol + NAD+ ⇌ Benzaldehyde + H+ + NADH  (cytosol)
   Genes: LHLLFIHP_00519

2. Benzaldehyde dehydrogenase, EC 1.2.1.28, 1.2.1.29
   Benzaldehyde + H2O + NAD+ ⇌ Benzoate + 2 H+ + NADH  (cytosol)
   Genes: LHLLFIHP_02216

3. Benzylsuccinate synthase, EC 4.1.99.11
   Fumarate + Toluene ⇌ Benzylsuccinate  (cytosol)

4. Benzylsuccinate CoA-transferase, EC 2.8.3.15
   Benzylsuccinate + Succinyl-CoA ⇌ Benzylsuccinyl-CoA + Succinate  (cytosol)

5. Benzylsuccinyl-CoA dehydrogenase
   Benzylsuccinyl-CoA + FAD ⇌ FADH2 + E-Phenylitaconyl-CoA  (cytosol)

6. Phenylitaconyl-CoA hydratase, EC 4.2.1.-
   H2O + E-Phenylitaconyl-CoA ⇌ (Hydroxymethylphenyl)succinyl-CoA  (cytosol)

7. 2-[hydroxy(phenyl)methyl]-succinyl-CoA dehydrogenase
   (Hydroxymethylphenyl)succinyl-CoA + NAD+ ⇌ H+ + NADH + O-Succinylbenzoyl-CoA  (cytosol)
   Genes: LHLLFIHP_03365

8. 4-hydroxybenzaldehyde dehydrogenase, EC 1.2.1.28, 1.2.1.64
   4-Hydroxybenzaldehyde + H2O + NAD+ ⇌ 4-Hydroxybenzoate + 2 H+ + NADH  (cytosol)
   Genes: LHLLFIHP_02216

Genes: LHLLFIHP_00519, LHLLFIHP_02216, LHLLFIHP_03365